Nucleotide interconversion in Homo sapiens
Subsystem of iPSC_DA (opencobra/cobratoolbox), a genome-scale metabolic model of Homo sapiens. It holds 66 reactions and 104 genes.

1. Adenylate Kinase, Mitochondrial, EC 2.7.4.3
   ATP + AMP ⇌ 2 ADP  (mitochondrion)
   Genes: (AK4) or (AK4) or (AK2) or (AK2) or (AK2) or (AK4)

2. Adenylate Cyclase, EC 4.6.1.1
   ATP → Diphosphate + 3,5-Cyclic Adenosine Monophosphate  (cytosol)
   Genes: (ADCY6) or (ADCY10) or (ADCY3) or (ADCY6) or (ADCY8) or (ADCY2) or (ADCY7) or (ADCY1) or (ADCY4) or (ADCY9) or (ADCY5)

3. 3', 5'-Cyclic-Nucleotide Phosphodiesterase, EC 3.1.4.17, 3.1.4.53
   H2O + 3,5-Cyclic Adenosine Monophosphate → H+ + AMP  (cytosol)
   Genes: (PDE3A) or (PDE4B) or (PDE8A) or (PDE1B) or (PDE7A) or (PDE4C) or (PDE7A) or (PDE1C) or (PDE4D) or (PDE1A) or (PDE3B) or (PDE8A) or (PDE10A) or (PDE8A) or (PDE3B) or (PDE4A) or (PDE2A) or (PDE1A) or (PDE8A) or (PDE8A) or (PDE7B) or (PDE11A) or (PDE8B)

4. Adenosine Kinase, Mitochondrial, EC 2.7.1.20, 2.7.1.74
   ATP + Adenosine → H+ + ADP + AMP  (mitochondrion)

5. ADPmannose Diphosphatase, EC 3.6.1.21
   H2O + Adenosine-5'-Diphosphate-D-Mannose → 2 H+ + AMP + D-Mannose 1-Phosphate  (cytosol)
   Genes: NUDT5

6. Adenosine Monophosphate Deaminase, EC 3.5.4.17, 3.5.4.6
   H2O + H+ + AMP → Ammonium + Inosine-5'-Monophosphate  (cytosol)
   Genes: (AMPD2) or (AMPD1) or (AMPD2) or (AMPD3) or (AMPD2)

7. Adenylosuccinate Synthase, EC 6.3.4.4
   L-Aspartate + GTP + Inosine-5'-Monophosphate → 2 H+ + Orthophosphate + GDP + N6-(1,2-Dicarboxyethyl)-Adenosine Monophosphate  (cytosol)
   Genes: (ADSS2) or (ADSS1) or (ADSS1)

8. Adenylosuccinate Lyase
   N6-(1,2-Dicarboxyethyl)-Adenosine Monophosphate → AMP + Fumarate  (cytosol)
   Genes: (ADSL) or (ADSL)

9. Guanylate Kinase (GMP:ATP), EC 2.7.4.8
   ATP + Guanosine-5?-Monophosphate ⇌ ADP + GDP  (cytosol)
   Genes: GUK1

10. IMP Dehydrogenase, EC 1.1.1.205
   H2O + NAD+ + Inosine-5'-Monophosphate → H+ + NADH + Xanthylic Acid  (cytosol)
   Genes: (IMPDH1) or (IMPDH2) or (IMPDH1)

11. GMP Synthase, EC 6.3.5.2
   H2O + ATP + L-Glutamine + Xanthylic Acid → 2 H+ + L-Glutamate + AMP + Diphosphate + Guanosine-5?-Monophosphate  (cytosol)
   Genes: GMPS

12. ATP Diphosphohydrolase, EC 3.6.1.5
   2 H2O + ATP → 2 H+ + 2 Orthophosphate + AMP  (extracellular space)
   Genes: (ENTPD2) or (ENTPD2) or (ENTPD1) or (ENTPD3) or (ENTPD6) or (ENTPD5)

13. Cytidine Kinase (ATP), Mitochondrial, EC 2.7.1.213, 2.7.1.48
   ATP + Cytidine → H+ + ADP + Cytidine 5?-Monophosphate  (mitochondrion)

14. Cytidylate Kinase (CMP), Mitochondrial, EC 2.7.4.14, 2.7.4.25
   ATP + Cytidine 5?-Monophosphate ⇌ ADP + Cytidine-5?-DIphosphate  (mitochondrion)
   Genes: CMPK2

15. Nucleoside-Diphosphate Kinase (ATP:CDP), Mitochondrial, EC 2.7.4.6
   ATP + Cytidine-5?-DIphosphate ⇌ ADP + Cytidine-5'-Triphosphate  (mitochondrion)
   Genes: (NME4) or (NME6)

16. Cytidylate Kinase (CMP), Nuclear, EC 2.7.4.14, 2.7.4.25
   ATP + Cytidine 5?-Monophosphate ⇌ Cytidine-5?-DIphosphate + ADP  (nucleus)
   Genes: CMPK1

17. Cytidylate Kinase (CMP, dCTP), Nuclear
   Cytidine 5?-Monophosphate + Deoxycytidine-5?-Triphosphate ⇌ Cytidine-5?-DIphosphate + Deoxycytidine-5?-DIphosphate  (nucleus)
   Genes: CMPK1

18. Cytidylate Kinase (dCMP), Nuclear, EC 2.7.4.13, 2.7.4.14, 2.7.4.25
   ATP + Deoxycytidylic Acid ⇌ Deoxycytidine-5?-DIphosphate + ADP  (nucleus)
   Genes: CMPK1

19. Deoxycytidine Kinase, Nuclear (ATP), EC 2.7.1.145, 2.7.1.213, 2.7.1.74
   ATP + Deoxycytidine ⇌ H+ + Deoxycytidylic Acid + ADP  (nucleus)
   Genes: DCK

20. Deoxycytidine Deaminase, Nuclear, EC 3.5.4.5
   H2O + H+ + Deoxycytidine → Ammonium + Deoxyuridine  (nucleus)
   Genes: AICDA

21. Deoxyuridine Kinase (ATP:Deoxyuridine), EC 2.7.1.145, 2.7.1.21
   ATP + Deoxyuridine → H+ + ADP + Deoxyuridine-5?-Monophosphate  (cytosol)
   Genes: (TK1) or (TK2)

22. ATP:dUMP Phosphotransferase
   ATP + Deoxyuridine-5?-Monophosphate ⇌ ADP + Deoxyuridine-5?-Diphosphate  (cytosol)

23. dUTP:Cytidine 5-Phosphotransferase
   Cytidine + Deoxyuridine-5?-Triphosphate ⇌ H+ + Cytidine 5?-Monophosphate + Deoxyuridine-5?-Diphosphate  (cytosol)
   Genes: UCK1 or UCK2

24. Cytidylate Kinase (CMP), EC 2.7.4.14, 2.7.4.25
   ATP + Cytidine 5?-Monophosphate ⇌ ADP + Cytidine-5?-DIphosphate  (cytosol)
   Genes: CMPK1

25. UMP Kinase (CTP)
   Cytidine-5'-Triphosphate + Uridine-5?-Monophosphate ⇌ Uridine Diphosphate + Cytidine-5?-DIphosphate  (cytosol)
   Genes: CMPK1

26. Cytidylate Kinase (dCMP, UTP)
   Deoxycytidylic Acid + Uridine-5?-TrIphosphate ⇌ Uridine Diphosphate + Deoxycytidine-5?-DIphosphate  (cytosol)
   Genes: CMPK1

27. Nucleoside-Diphosphatase (dCDP), EC 3.6.1.12, 3.6.1.6
   H2O + Deoxycytidine-5?-DIphosphate → H+ + Orthophosphate + Deoxycytidylic Acid  (cytosol)
   Genes: DCTPP1

28. Nucleoside-Diphosphate Kinase (ATP:dCDP), EC 2.7.4.6
   ATP + Deoxycytidine-5?-DIphosphate ⇌ ADP + Deoxycytidine-5?-Triphosphate  (cytosol)
   Genes: (NME3) or (NME2 and NME1) or (NME6) or (NME7) or (NME7) or (NME2 and NME1)

29. 2-Deoxyadenosine 5-Diphosphate:Oxidized-Thioredoxin 2-Oxidoreductase
   H2O + Deoxycytidine-5?-Triphosphate + Oxidized Thioredoxin ⇌ Cytidine-5'-Triphosphate + Reduced Thioredoxin  (cytosol)
   Genes: RRM2B and RRM1 and RRM2

30. Ribonucleoside-Diphosphate Reductase (ADP), EC 1.17.4.1
   ADP + Reduced Thioredoxin → H2O + Deoxyadenosine Diphosphate + Oxidized Thioredoxin  (cytosol)
   Genes: (RRM1 and RRM2) or (RRM2B)

31. Adenylate Kinase (D Form)
   Deoxyadenosine Monophosphate + Deoxyadenosine Triphosphate ⇌ 2 Deoxyadenosine Diphosphate  (cytosol)
   Genes: (AK5) or (AK5)

32. Nucleoside-Diphosphate Kinase (ATP:dADP), EC 2.7.4.6
   ATP + Deoxyadenosine Diphosphate ⇌ ADP + Deoxyadenosine Triphosphate  (cytosol)
   Genes: (NME3) or (NME2 and NME1) or (NME6) or (NME7) or (NME7) or (NME2 and NME1)

33. Ribonucleoside-Diphosphate Reductase (UDP), EC 1.17.4.1
   Uridine Diphosphate + Reduced Thioredoxin → H2O + Deoxyuridine-5?-Diphosphate + Oxidized Thioredoxin  (cytosol)
   Genes: (RRM1 and RRM2) or (RRM2B)

34. dUTP:Uridine 5-Phosphotransferase
   Uridine + Deoxyuridine-5?-Triphosphate ⇌ H+ + Deoxyuridine-5?-Diphosphate + Uridine-5?-Monophosphate  (cytosol)
   Genes: (UCK1) or (UCK2) or (UCKL1)

35. Nucleoside-Diphosphate Kinase (ATP:dUDP), EC 2.7.4.6
   ATP + Deoxyuridine-5?-Diphosphate ⇌ ADP + Deoxyuridine-5?-Triphosphate  (cytosol)
   Genes: (NME3) or (NME2 and NME1) or (NME6) or (NME7) or (NME7) or (NME2 and NME1)

36. UMP Kinase (UTP)
   Uridine-5?-TrIphosphate + Uridine-5?-Monophosphate ⇌ 2 Uridine Diphosphate  (cytosol)
   Genes: CMPK1

37. UMP Kinase, EC 2.7.4.14, 2.7.4.22, 2.7.4.4
   ATP + Uridine-5?-Monophosphate ⇌ ADP + Uridine Diphosphate  (cytosol)
   Genes: CMPK1

38. Thymidylate Synthase, EC 2.1.1.45
   5,10-Methylenetetrahydrofolate + Deoxyuridine-5?-Monophosphate → 7,8-Dihydrofolate + Deoxythymidine-5'-Phosphate  (cytosol)
   Genes: TYMS

39. dTMP Kinase, EC 2.7.4.12, 2.7.4.13, 2.7.4.9
   ATP + Deoxythymidine-5'-Phosphate → ADP + Deoxythymidine-5?-Diphosphate  (cytosol)
   Genes: DTYMK

40. Guanylate Cyclase, EC 4.6.1.1, 4.6.1.2
   GTP → 3,5-Cyclic Guanosine Monophosphate + Diphosphate  (cytosol)
   Genes: (GUCY1A2 and GUCY1B1) or (NPR2) or (GUCY1A1 and GUCY1B2) or (GUCY2F) or (NPR2) or (GUCY2C) or (NPR1) or (GUCY1A2 and GUCY1B2) or (GUCY2D) or (GUCY1A1 and GUCY1B1)

41. 3', 5'-Cyclic-Nucleotide Phosphodiesterase, EC 3.1.4.17, 3.1.4.35
   H2O + 3,5-Cyclic Guanosine Monophosphate → H+ + Guanosine-5?-Monophosphate  (cytosol)
   Genes: (PDE3A) or (PDE6C) or (PDE9A) or (PDE11A) or (PDE9A) or (PDE1A) or (PDE9A) or (PDE9A) or (PDE5A) or (PDE10A) or (PDE9A) or (PDE6A and PDE6B and PDE6H) or (PDE3B) or (PDE9A) or (PDE9A) or (PDE1C) or (PDE1A) or (PDE2A) or (PDE9A) or (PDE1B) or (PDE9A) or (PDE9A) or (PDE9A) or (PDE5A) or (PDE9A) or (PDE9A) or (PDE9A) or (PDE9A) or (PDE3B) or (PDE5A) or (PDE9A) or (PDE6A and PDE6C and PDE6B and PDE6D and PDE6G) or (PDE9A)

42. Nucleoside-Diphosphatase (UDP), Endoplasmic Reticulum, EC 3.1.3.2, 3.6.1.5, 3.6.1.6
   H2O + Uridine Diphosphate → H+ + Orthophosphate + Uridine-5?-Monophosphate  (endoplasmic reticulum)
   Genes: (CANT1) or (ENTPD5) or (ENTPD4)

43. Nucleoside-Diphosphatase (UDP), Golgi Apparatus, EC 3.1.3.2, 3.6.1.5, 3.6.1.6
   Uridine Diphosphate + H2O → H+ + Orthophosphate + Uridine-5?-Monophosphate  (Golgi apparatus)
   Genes: ENTPD4

44. Nucleoside-Diphosphate Kinase (ATP:dADP), Nuclear, EC 2.7.4.6
   ATP + Deoxyadenosine Diphosphate ⇌ Deoxyadenosine Triphosphate + ADP  (nucleus)
   Genes: (NME2 and NME1) or (NME1 and NME2)

45. 5'-Nucleotidase (UMP), Mitochondrial, EC 3.1.3.5
   H2O + Uridine-5?-Monophosphate → Orthophosphate + Uridine  (mitochondrion)
   Genes: NT5M

46. Nucleoside Triphosphate Pyrophosphorylase (dITP), EC 3.6.1.-, 3.6.1.66
   H2O + Deoxyinosine-5?-Triphosphate → H+ + Diphosphate + 2-Deoxyinosine 5-Phosphate  (cytosol)
   Genes: (ITPA) or (ITPA)

47. 5'-Nucleotidase (DIMP)
   H2O + 2-Deoxyinosine 5-Phosphate → Orthophosphate + Deoxyinosine  (cytosol)
   Genes: (NT5C) or (PHEX)

48. Sulfate Adenylyltransferase, EC 2.7.7.4
   H+ + ATP + Sulfate → Diphosphate + 5-Adenylyl Sulfate  (cytosol)
   Genes: (PAPSS2) or (PAPSS1)

49. Adenylyl-Sulfate Kinase, EC 2.7.1.25
   ATP + 5-Adenylyl Sulfate → H+ + ADP + 3'-Phosphoadenylyl Sulfate  (cytosol)
   Genes: (PAPSS2) or (PAPSS1)

50. Thymidine Kinase (ATP:Thymidine), EC 2.7.1.145, 2.7.1.21
   ATP + Thymidine → H+ + ADP + Deoxythymidine-5'-Phosphate  (mitochondrion)
   Genes: TK2

51. UMP Kinase (Mitochondrial, ATP), EC 2.7.4.14, 2.7.4.22, 2.7.4.4
   ATP + Uridine-5?-Monophosphate ⇌ ADP + Uridine Diphosphate  (mitochondrion)

52. Nucleoside-Diphosphate Kinase (ATP:UDP), Mitochondrial, EC 2.7.4.6
   ATP + Uridine Diphosphate ⇌ ADP + Uridine-5?-TrIphosphate  (mitochondrion)
   Genes: NME4

53. Xanthine:NAD+ Oxidoreductase
   H2O + NAD+ + Hypoxanthine ⇌ H+ + NADH + Xanthine  (cytosol)
   Genes: XDH

54. ATP:Deoxyguanosine 5-Phosphotransferase
   ATP + Deoxyguanosine → H+ + ADP + Dgmp  (cytosol)
   Genes: DGUOK

55. Deoxyguanylate Kinase (dGMP:ATP), EC 2.7.4.12, 2.7.4.13, 2.7.4.8
   ATP + Dgmp ⇌ ADP + Deoxyguanosine-5?-Diphosphate  (cytosol)
   Genes: GUK1

56. Adenylate Kinase, EC 2.7.4.3
   ATP + AMP ⇌ 2 ADP  (cytosol)
   Genes: (AK7) or (AK1) or (AK5) or (AK5) or (AK2)

57. 3', 5'-Bisphosphate Nucleotidase, EC 3.1.3.7, 3.1.3.97
   H2O + Adenosine 3,5-Bismonophosphate → Orthophosphate + AMP  (cytosol)
   Genes: BPNT1

58. Deoxyuridine Phosphorylase, EC 2.4.2.1, 2.4.2.2, 2.4.2.3
   Orthophosphate + Deoxyuridine ⇌ 2-Deoxy-D-Ribose 1-Phosphate + Uracil  (cytosol)
   Genes: (PNP) or (UPP2)

59. 5'-Nucleotidase (AMP), EC 3.1.3.5
   H2O + AMP → Orthophosphate + Adenosine  (cytosol)
   Genes: (NT5C2) or (NT5C1B) or (NT5C1B) or (NT5C) or (NT5C1A) or (NT5C3A)

60. ADPribose Diphosphatase, EC 3.6.1.13
   H2O + Adenosine-5'-Diphosphate-Ribose → 2 H+ + AMP + Alpha-D-Ribose 5-Phosphate  (cytosol)
   Genes: NUDT5

61. Adentylate Kinase (GTP), EC 2.7.4.10, 2.7.4.4
   AMP + GTP ⇌ ADP + GDP  (mitochondrion)
   Genes: AK3

62. Nucleoside-Diphosphate Kinase (ATP:GDP), Mitochondrial, EC 2.7.4.6
   ATP + GDP ⇌ ADP + GTP  (mitochondrion)
   Genes: (NME4) or (NME6)

63. dUTP Diphosphatase, EC 3.6.1.-, 3.6.1.23, 3.6.1.9
   H2O + Deoxyuridine-5?-Triphosphate → H+ + Diphosphate + Deoxyuridine-5?-Monophosphate  (mitochondrion)
   Genes: (DUT) or (ITPA)

64. 5'-Nucleotidase (dUMP), Mitochondrial, EC 3.1.3.5, 3.1.3.89
   H2O + Deoxyuridine-5?-Monophosphate → Orthophosphate + Deoxyuridine  (mitochondrion)
   Genes: NT5M

65. Uridylate Kinase (dUMP), Mitochondrial, EC 2.7.4.13, 2.7.4.4, 2.7.4.9
   ATP + Deoxyuridine-5?-Monophosphate ⇌ ADP + Deoxyuridine-5?-Diphosphate  (mitochondrion)
   Genes: DTYMK

66. Nucleoside-Diphosphate Kinase (ATP:dUDP), Mitochondrial, EC 2.7.4.6
   ATP + Deoxyuridine-5?-Diphosphate ⇌ ADP + Deoxyuridine-5?-Triphosphate  (mitochondrion)
   Genes: (NME4) or (NME6)